One subsystem of bin54.mdl (vicru93/Community-scale-metabolic-modelling-in-AD), a genome-scale metabolic model of an organism or community that the file does not name: 7 reactions and 5 genes.
The model file names no subsystems; reactions are grouped by the subsystem or pathway that their identifiers have in BiGG, VMH, KEGG or MetaCyc, so a group may be only a fragment of its pathway.

1. acyl-[acyl-carrier-protein] synthetase  (n-C16:1), EC 6.2.1.20
   ATP + ACP + hexadecenoate => PPi + AMP + 2 H+ + Hexadecenoyl-ACP  (cytosol)
   Genes: bin54.fa_assembly.RAST.CDS.2426 and bin54.fa_assembly.RAST.CDS.2426_mRNA

2. 3-hydroxyacyl-[acyl-carrier-protein] dehydratase (n-C12:1), EC 4.2.1.61
   (R)-3-hydroxy-cis-dodec-5-enoyl-[acyl-carrier protein] <=> H2O + trans-3-cis-5-dodecenoyl-[acyl-carrier protein]  (cytosol)
   Genes: bin54.fa_assembly.RAST.CDS.2256

3. laurate-[acyl-carrier-protein] ligase, EC 6.2.1.20
   ATP + ddca + ACP => PPi + AMP + H+ + Dodecanoyl-ACP  (cytosol)
   Genes: bin54.fa_assembly.RAST.CDS.2426 and bin54.fa_assembly.RAST.CDS.2426_mRNA

4. 3-hydroxyacyl-[acyl-carrier-protein] dehydratase (n-C18:0), EC 4.2.1.61
   R-3-Hydroxyoctadecanoyl-acyl-carrierprotein- <=> H2O + trans-octadec-2-enoyl-[acyl-carrier protein]  (cytosol)
   Genes: bin54.fa_assembly.RAST.CDS.2256

5. enoyl-[acyl-carrier-protein] reductase (NADH) (n-C18:0), EC 1.3.1.9
   NADH + H+ + trans-octadec-2-enoyl-[acyl-carrier protein] <=> NAD + Octadecanoyl-ACP  (cytosol)
   Genes: bin54.fa_assembly.RAST.CDS.1640 and bin54.fa_assembly.RAST.CDS.1640_mRNA

6. acyl-[acyl-carrier-protein] synthetase  (n-C14:1), EC 6.2.1.20
   ATP + ACP + tetradecenoate => PPi + AMP + 2 H+ + Tetradecenoyl-ACP  (cytosol)
   Genes: bin54.fa_assembly.RAST.CDS.2426 and bin54.fa_assembly.RAST.CDS.2426_mRNA

7. 3-hydroxyacyl-[acyl-carrier-protein] dehydratase (n-C14:1), EC 4.2.1.61
   (R)-3-hydroxy-cis-myristol-7-eoyl-[acyl-carrier protein] <=> H2O + trans-3-cis-7-myristoleoyl-[acyl-carrier protein]  (cytosol)
   Genes: bin54.fa_assembly.RAST.CDS.2256

Genes: bin54.fa_assembly.RAST.CDS.2426, bin54.fa_assembly.RAST.CDS.2426_mRNA, bin54.fa_assembly.RAST.CDS.2256, bin54.fa_assembly.RAST.CDS.1640, bin54.fa_assembly.RAST.CDS.1640_mRNA

Subsystem: Cell Envelope Biosynthesis